blankName (saracardoso/Metabolic_Models): Transport reactions (part 17 of 21)
Organism: Homo sapiens
4034 reactions and 586 genes.

3220. Transport of 3-Hydroxy-Isobutyrate, Mitochondrial (MAR11358)
   3-hydroxyisobutyrate [mitochondria] => 3-hydroxyisobutyrate [cytosol]

3221. Transport of 3-Hydroxy-2-Methylpropanoate, Diffusion (MAR09969), EC 3.1.1.4
   3-hydroxyisobutyrate [cytosol] <=> 3-hydroxyisobutyrate [extracellular]

3222. Transport of 3-Hydroxypropionate, Mitochondrial (MAR11359)
   hydracrylate [cytosol] <=> hydracrylate [mitochondria]

3223. Transport of N-Acetyl-L-Glutamate, Mitochondrial (MAR11360), EC 6.2.1.2
   N-acetyl-L-glutamate [cytosol] => N-acetyl-L-glutamate [mitochondria] Closed in the default model.

3224. Transport of L-Homoserine, Mitochondrial (MAR11362)
   homoserine [mitochondria] => homoserine [cytosol] Closed in the default model.

3225. Transport of Phosphatidyl Glycerol Phosphate, Mitochondrial (MAR11363), EC 6.2.1.2
   PGP-CL pool [mitochondria] => PGP-CL pool [cytosol] Closed in the default model.

3226. Transport of O-Methylhippurate, Extracellular (MAR11364)
   O-methylhippurate [cytosol] => O-methylhippurate [extracellular]
   Evidence: PMID 4436409 Closed in the default model.

3227. Transport of Prostaglandin E2, Endoplasmatic Reticulum (MAR11366), EC 6.2.1.2
   prostaglandin E2 [endoplasmic reticulum] => prostaglandin E2 [cytosol] Closed in the default model.

3228. Transport of Prostaglandin E2, Mitochondrial (MAR11367)
   prostaglandin E2 [mitochondria] => prostaglandin E2 [cytosol] Closed in the default model.

3229. Transport of 5Alpha-Cholest-7-En-3Beta-Ol, Endoplasmatic Reticulum (MAR11370)
   lathosterol [cytosol] => lathosterol [endoplasmic reticulum] Closed in the default model.

3230. Transport of Phosphatidylglycerol, Endoplasmatic Reticulum (MAR11371)
   PG-CL pool [mitochondria] => PG-CL pool [cytosol] Closed in the default model.

3231. Phosphatidylglycerol Transport (MAR01607), EC 3.1.3.18
   PG-CL pool [extracellular] <=> PG-CL pool [cytosol]
   Evidence: PMID 2164460, 6290284

3232. Phosphatidylglycerol Transport by ABCa3 (MAR09897)
   ATP [cytosol] + H2O [cytosol] + PG-CL pool [cytosol] => ADP [cytosol] + H+ [cytosol] + Pi [cytosol] + PG-CL pool [extracellular]
   Genes: ABCA3 Closed in the default model.

3233. Transport of Phosphorylase-Limit Dextrin (MAR11372)
   glycogenin G4G4 [cytosol] => glycogenin G4G4 [extracellular] Closed in the default model.

3234. Transport of 3Alpha, 7Alpha-Dihydroxy-5Beta-Cholestanate, Active Transport (MAR11374)
   3alpha,7alpha-dihydroxy-5beta-cholestanate [cytosol] + ATP [cytosol] + H2O [cytosol] => ADP [cytosol] + H+ [cytosol] + Pi [cytosol] + 3alpha,7alpha-dihydroxy-5beta-cholestanate [extracellular]
   Genes: ABCB11 or ABCC3 or ABCC11
   Evidence: PMID 19498215

3235. Transport of 3Alpha, 7Alpha-Dihydroxy-5Beta-Cholestanate, Sodium Symport (MAR11375)
   3alpha,7alpha-dihydroxy-5beta-cholestanate [cytosol] + Na+ [cytosol] <=> Na+ [extracellular] + 3alpha,7alpha-dihydroxy-5beta-cholestanate [extracellular]
   Genes: SLC10A1
   Evidence: PMID 19498215

3236. Transport of 3Alpha, 7Alpha, 12Alpha-Trihydroxy-5Beta-Cholestanoate, Active Transport (MAR11377)
   3alpha,7alpha,12alpha-trihydroxy-5beta-cholestanate [cytosol] + ATP [cytosol] + H2O [cytosol] => ADP [cytosol] + H+ [cytosol] + Pi [cytosol] + 3alpha,7alpha,12alpha-trihydroxy-5beta-cholestanate [extracellular]
   Genes: ABCB11 or ABCC3 or ABCC11
   Evidence: PMID 19498215

3237. Transport of 3Alpha, 7Alpha, 12Alpha-Trihydroxy-5Beta-Cholestanoate, Sodium Symport (MAR11378)
   3alpha,7alpha,12alpha-trihydroxy-5beta-cholestanate [cytosol] + Na+ [cytosol] <=> Na+ [extracellular] + 3alpha,7alpha,12alpha-trihydroxy-5beta-cholestanate [extracellular]
   Genes: SLC10A1
   Evidence: PMID 19498215

3238. Transport of 5Beta-Cholestane-3Alpha, 7Alpha, 26-Triol, Active Transport (MAR11380)
   5beta-cholestane-3alpha,7alpha,26-triol [cytosol] + ATP [cytosol] + H2O [cytosol] => ADP [cytosol] + H+ [cytosol] + Pi [cytosol] + 5beta-cholestane-3alpha,7alpha,26-triol [extracellular]
   Genes: ABCB11 or ABCC3 or ABCC11
   Evidence: PMID 19498215

3239. Transport of 5Beta-Cholestane-3Alpha, 7Alpha, 26-Triol, Sodium Symport (MAR11381)
   5beta-cholestane-3alpha,7alpha,26-triol [cytosol] + Na+ [cytosol] <=> Na+ [extracellular] + 5beta-cholestane-3alpha,7alpha,26-triol [extracellular]
   Genes: SLC10A1
   Evidence: PMID 19498215

3240. Transport of 7-Ketolithocholate, Active Transport (MAR11388)
   ATP [cytosol] + H2O [cytosol] + 7-Ketolithocholate [cytosol] => ADP [cytosol] + H+ [cytosol] + Pi [cytosol] + 7-Ketolithocholate [extracellular]
   Genes: ABCB11 or ABCC3 or ABCC11
   Evidence: PMID 19498215

3241. Transport of 7-Ketolithocholate, Sodium Symport (MAR11389)
   Na+ [cytosol] + 7-Ketolithocholate [cytosol] <=> Na+ [extracellular] + 7-Ketolithocholate [extracellular]
   Genes: SLC10A1
   Evidence: PMID 19498215

3242. Transport of Glycylleucine by the Apical Pept1 Amino Acid Transporters (MAR11412)
   H+ [extracellular] + Glycylleucine [extracellular] => H+ [cytosol] + Glycylleucine [cytosol]
   Genes: SLC15A1
   Evidence: PMID 7858848, 14965252, 14977407, 10330047 Closed in the default model.

3243. Hydrolysis of Glycylleucine (MAR11411)
   H2O + Glycylleucine => glycine + leucine  (cytosol)
   Genes: DPEP1 or CNDP2
   Evidence: PMID 4074331, 964683 Closed in the default model.

3244. Transport of Phenylpyruvate via Proton Symport (MAR11442)
   H+ [extracellular] + phenylpyruvate [extracellular] <=> H+ [cytosol] + phenylpyruvate [cytosol]
   Genes: SLC16A7 or SLC16A3 or SLC16A1
   Evidence: PMID 4418160

3245. Transport of Phenylpyruvate via Proton Symport, Mitochondrial (MAR11443)
   H+ [mitochondria] + phenylpyruvate [mitochondria] <=> H+ [cytosol] + phenylpyruvate [cytosol]
   Genes: MPC1 and MPC2
   Evidence: PMID 22883228, 25748677

3246. Transport 3-Methoxy-4-Hydroxymandelate, Extracellular (MAR11445)
   vanillylmandelate [cytosol] => vanillylmandelate [extracellular]
   Evidence: PMID 15317907

3247. Transport of Glyoxylate, Extracellular (MAR11447)
   glyoxalate [cytosol] => glyoxalate [extracellular]
   Evidence: PMID 17055076, 23966945

3248. 2-Methylbutyrylglycine Transport, Mitochondrial (MAR11449)
   2-methylbutyrylglycine [mitochondria] => 2-methylbutyrylglycine [cytosol] Closed in the default model.

3249. 3-Methyl-Crotonyl-Glycine Transport, Mitochondrial (MAR11452)
   3-methylcrotonoylglycine [mitochondria] => 3-methylcrotonoylglycine [cytosol] Closed in the default model.

3250. Isovalerylglycine Transport, Mitochondrial (MAR11455)
   isovalerylglycine [mitochondria] => isovalerylglycine [cytosol]

3251. Transport of N-Acetyl-Tyrosine into Cytosol (MAR11459)
   N-Acetyl-Tyrosine [mitochondria] => N-Acetyl-Tyrosine [cytosol]
   Evidence: PMID 7705801, 2507878, 11005799 Closed in the default model.

3252. Secretion of N-Acetyl-Tyrosine (MAR11460)
   N-Acetyl-Tyrosine [cytosol] => N-Acetyl-Tyrosine [extracellular]
   Evidence: PMID 7705801, 2507878, 11005799 Closed in the default model.

3253. Transport of Succinylacetone (MAR11465)
   Succinylacetone [cytosol] => Succinylacetone [extracellular]

3254. Transport of Acetyl-Vanilalanine (MAR11471)
   N-Acetylvanilalanine [mitochondria] => N-Acetylvanilalanine [cytosol] Closed in the default model.

3255. Secretion of Acetyl-Vanilalanine (MAR11472)
   N-Acetylvanilalanine [cytosol] => N-Acetylvanilalanine [extracellular] Closed in the default model.

3256. Secretion of Vanil-Lactate (MAR11473)
   Vanil-Lactate [cytosol] => Vanil-Lactate [extracellular] Closed in the default model.

3257. Transport of 2-Hydroxy-3-Methyl-Valerate (MAR11477)
   2-Hydroxy-3-Methyl-Valerate [cytosol] => 2-Hydroxy-3-Methyl-Valerate [extracellular] Closed in the default model.

3258. Transport of 2-Hydroxy-Isovalerate (MAR11480)
   2-Hydroxy-Isovalerate [cytosol] <=> 2-Hydroxy-Isovalerate [extracellular]

3259. Transport of 2-Methyl-3-Hydroxy-Butyrate, Mitochondrial (MAR11483)
   2-Methyl-3-Hydroxy-Butyrate [mitochondria] => 2-Methyl-3-Hydroxy-Butyrate [cytosol] Closed in the default model.

3260. Transport of 2-Methyl-3-Hydroxy-Butyrate, Extracellular (MAR11484)
   2-Methyl-3-Hydroxy-Butyrate [cytosol] => 2-Methyl-3-Hydroxy-Butyrate [extracellular] Closed in the default model.

3261. Transport of 2-Methyl-3-Oxo-Valerate, Mitochondrial (MAR11488)
   2-Methyl-3-Oxo-Valerate [mitochondria] => 2-Methyl-3-Oxo-Valerate [cytosol]

3262. Transport of 2-Methyl-3-Hydroxy-Valerate (MAR11490)
   2-Methyl-3-Hydroxy-Valerate [cytosol] => 2-Methyl-3-Hydroxy-Valerate [extracellular]

3263. Transport of 3-Hydroxy-3-Methyl-Glutarate (MAR11493)
   3-Hydroxy-3-Methyl-Glutarate [cytosol] => 3-Hydroxy-3-Methyl-Glutarate [extracellular]

3264. Transport of 3-Methyl-Glutaconate, Mitochondrial (MAR11496)
   3-Methyl-Glutaconate [mitochondria] => 3-Methyl-Glutaconate [cytosol] Closed in the default model.

3265. Transport of 3-Methyl-Glutaconate, Extracellular (MAR11497)
   3-Methyl-Glutaconate [cytosol] => 3-Methyl-Glutaconate [extracellular] Closed in the default model.

3266. Transport of 3-Methyl-Glutarate (MAR11500)
   3-Methyl-Glutarate [cytosol] => 3-Methyl-Glutarate [extracellular] Closed in the default model.

3267. Transport of Propionyl-Glycine, Mitochondrial (MAR11503)
   Propionyl-Glycine [mitochondria] => Propionyl-Glycine [cytosol] Closed in the default model.

3268. Transport of Propionyl-Glycine, Extracellular (MAR11504)
   Propionyl-Glycine [cytosol] => Propionyl-Glycine [extracellular] Closed in the default model.

3269. Transport of Mevalonate-Lactone (MAR11507)
   Mevalonate-Lactone [cytosol] => Mevalonate-Lactone [extracellular]
   Evidence: PMID 11522061 Closed in the default model.

3270. Transport of Tiglylglycine, Mitochondrial (MAR11510)
   Tiglyl Glycine [mitochondria] => Tiglyl Glycine [cytosol] Closed in the default model.

3271. Transport of Tiglylglycine, Extracellular (MAR11511)
   Tiglyl Glycine [cytosol] => Tiglyl Glycine [extracellular] Closed in the default model.

3272. Transport of 3-Hydroxy-Glutarate, Mitochondrial (MAR11516)
   3-Hydroxy-Glutarate [mitochondria] => 3-Hydroxy-Glutarate [cytosol]
   Evidence: PMID 16573641, 18348873, 16111821

3273. Transport of 3-Hydroxy-Glutarate, Extracellular (MAR11517)
   3-Hydroxy-Glutarate [cytosol] => 3-Hydroxy-Glutarate [extracellular]
   Evidence: PMID 16573641, 18348873, 16111821 Closed in the default model.

3274. Transport of Glutaconate, Mitochondrial (MAR11522)
   Glutaconate [mitochondria] => Glutaconate [cytosol]
   Evidence: PMID 15922108 Closed in the default model.

3275. Transport of Glutaconate, Extracellular (MAR11523)
   Glutaconate [cytosol] => Glutaconate [extracellular]
   Evidence: PMID 15922108 Closed in the default model.

3276. Transport of 3-Hydroxy-Isovalerate, Mitochondrial (MAR11526)
   3-Hydroxyisovaleric Acid [mitochondria] => 3-Hydroxyisovaleric Acid [cytosol]
   Evidence: PMID 4684367, 7116632 Closed in the default model.

3277. Transport of 3-Hydroxy-Isovalerate, Extracellular (MAR11527)
   3-Hydroxyisovaleric Acid [cytosol] => 3-Hydroxyisovaleric Acid [extracellular]
   Evidence: PMID 4684367, 7116632 Closed in the default model.

3278. Transport of 3-Hydroxy-Adipate, Peroxisomal (MAR11531)
   3-Hydroxy-Adipate [peroxisome] => 3-Hydroxy-Adipate [cytosol]
   Evidence: PMID 2739576 Closed in the default model.

3279. Transport of 3-Hydroxy-Adipate, Extracellular (MAR11532)
   3-Hydroxy-Adipate [cytosol] => 3-Hydroxy-Adipate [extracellular]
   Evidence: PMID 2739576 Closed in the default model.

3280. Transportof 3-Hydroxy-Sebacic Acid, Peroxisomal (MAR11536)
   3-Hydroxy-Sebacic Acid [peroxisome] => 3-Hydroxy-Sebacic Acid [cytosol]
   Evidence: PMID 8295400, 14708889, 1444166 Closed in the default model.

3281. Transport of 3-Hydroxy-Sebacic Acid, Extracellular (MAR11537), EC 2.3.1.1
   3-Hydroxy-Sebacic Acid [cytosol] => 3-Hydroxy-Sebacic Acid [extracellular]
   Evidence: PMID 8295400, 14708889, 1444166 Closed in the default model.

3282. Transport of 3-Hydoxy-Suberic Acid, Peroxisomal (MAR11541)
   3-Hydoxy-Suberic Acid [peroxisome] => 3-Hydoxy-Suberic Acid [cytosol]
   Evidence: PMID 2001377 Closed in the default model.

3283. Transport of 3-Hydoxy-Suberic Acid, Extracellular (MAR11542)
   3-Hydoxy-Suberic Acid [cytosol] => 3-Hydoxy-Suberic Acid [extracellular]
   Evidence: PMID 2001377 Closed in the default model.

3284. Transport of 5-Hydroxy-Hexanoate, Extracellular (MAR11546), EC 2.6.1.2
   5-Hydroxyhexanoic Acid [cytosol] => 5-Hydroxyhexanoic Acid [extracellular]
   Evidence: PMID 8371066 Closed in the default model.

3285. Transport of 7-Hydroxy-Octanoate, Extracellular (MAR11549)
   7-Hydroxy-Octanoate [cytosol] => 7-Hydroxy-Octanoate [extracellular]
   Evidence: PMID 8799296, 2094705 Closed in the default model.

3286. Transport of Ethylmalonic Acid (MAR11553)
   Ethylmalonic Acid [cytosol] => Ethylmalonic Acid [extracellular]
   Evidence: PMID 500826, 8283379, 22133302, 8725270 Closed in the default model.

3287. Transport of Hexanoyl-Glycine (MAR11556)
   Hexanoyl-Glycine [cytosol] => Hexanoyl-Glycine [extracellular]
   Evidence: PMID 500826, 8283379, 22133302, 8725270 Closed in the default model.

3288. Transport of Methyl-Succinate (MAR11560)
   Methyl-Succinate [cytosol] => Methyl-Succinate [extracellular]
   Evidence: PMID 8799296, 2094705 Closed in the default model.

3289. Transport of Suberyl-Glycine (MAR11563)
   Suberyl-Glycine [cytosol] => Suberyl-Glycine [extracellular]
   Evidence: PMID 2775902, 947635 Closed in the default model.

3290. Transport of 4-Hydroxy-Butyrate, Mitochondrial (MAR11566)
   4-Hydroxy-Butyrate [mitochondria] => 4-Hydroxy-Butyrate [cytosol]
   Evidence: PMID 9553943, 3126356

3291. Transport of 4-Hydroxy-Butyrate, Extracellular (MAR11567)
   4-Hydroxy-Butyrate [cytosol] => 4-Hydroxy-Butyrate [extracellular]
   Evidence: PMID 9553943, 3126356

3292. 1-Alkyl 2-Acylglycerol 3-Phosphocholine Transport (MAR11572), EC 3.6.3.44, 3.6.3.1
   1-alkyl-2-lysoglycerol-3-phosphocholine [cytosol] + ATP [cytosol] + H2O [cytosol] => 1-alkyl-2-lysoglycerol-3-phosphocholine [extracellular] + ADP [cytosol] + H+ [cytosol] + Pi [cytosol]
   Genes: ABCB4 or ATP8B1 or ATP8B2 or ABCA1 or ATP10A
   Evidence: PMID 9070263, 11355874, 25947375 Closed in the default model.

3293. Transport of 1-Alkyl 2-Acteylglycerol 3-Phosphocholine (MAR11582), EC 3.6.3.44, 3.6.3.1
   2-acetyl-1-alkyl-sn-glycero-3-phosphocholine [cytosol] + ATP [cytosol] + H2O [cytosol] => 2-acetyl-1-alkyl-sn-glycero-3-phosphocholine [extracellular] + ADP [cytosol] + H+ [cytosol] + Pi [cytosol]
   Genes: ABCB4 or ATP8B1 or ATP8B2 or ABCA1 or ATP10A
   Evidence: PMID 9070263, 11355874, 25947375 Closed in the default model.

3294. Transport of Sphingomyeline (MAR11629)
   SM pool [cytosol] => SM pool [extracellular]

3295. Extracellular Transport of Digalactosylceramidesulfate, Active Transport (MAR11648), EC 3.6.3.44
   ATP [cytosol] + digalactosylceramidesulfate [cytosol] + H2O [cytosol] => ADP [cytosol] + digalactosylceramidesulfate [extracellular] + H+ [cytosol] + Pi [cytosol]
   Genes: ABCB1 or ABCC1 Closed in the default model.

3296. Extracellular Transport of Sphingomyeline, Active Transport (MAR11695), EC 3.6.3.44
   ATP [cytosol] + H2O [cytosol] + SM pool [cytosol] => ADP [cytosol] + H+ [cytosol] + Pi [cytosol] + SM pool [extracellular]
   Genes: ABCB1 or ABCC1 Closed in the default model.

3297. Transport of 2-Hydroxy-Glutarate, Extracellular (MAR11733)
   2-Hydroxy-Glutarate [cytosol] => 2-Hydroxy-Glutarate [extracellular]
   Evidence: PMID 16573641 Closed in the default model.

3298. Transport of Glutarate, Extracellular (MAR11735)
   Glutarate [cytosol] => Glutarate [extracellular] Closed in the default model.

3299. Transport of 7Z, 10Z-Hexadecadienoic Acid into Cytosol (MAR11737)
   7Z,10Z-Hexadecadienoic Acid [mitochondria] + H+ [inner mitochondria] => H+ [mitochondria] + 7Z,10Z-Hexadecadienoic Acid [cytosol]
   Genes: UCP1
   Evidence: PMID 20388489, 18628202, 11446442, 10428973 Closed in the default model.

3300. Transport of 7Z, 10Z-Hexadecadienoic Acid into Extracellular Space (MAR11738)
   ATP [cytosol] + H2O [cytosol] + 7Z,10Z-Hexadecadienoic Acid [cytosol] => ADP [cytosol] + H+ [cytosol] + Pi [cytosol] + 7Z,10Z-Hexadecadienoic Acid [extracellular]
   Evidence: PMID 24653705, 9831619, 5555776, 23104810 Closed in the default model.

3301. Transport of 7, 10, 13-Hexadecatrienoic Acid into Cytosol (MAR11741)
   (Z,Z,Z)-7,10,13-Hexadecatrienoic Acid [mitochondria] + H+ [inner mitochondria] => H+ [mitochondria] + (Z,Z,Z)-7,10,13-Hexadecatrienoic Acid [cytosol]
   Genes: UCP1
   Evidence: PMID 20388489, 18628202, 11446442, 10428973 Closed in the default model.

3302. Transport of 7, 10, 13-Hexadecatrienoic Acid into Extracellular Space (MAR11742)
   ATP [cytosol] + H2O [cytosol] + (Z,Z,Z)-7,10,13-Hexadecatrienoic Acid [cytosol] => ADP [cytosol] + H+ [cytosol] + Pi [cytosol] + (Z,Z,Z)-7,10,13-Hexadecatrienoic Acid [extracellular]
   Evidence: PMID 24653705, 9831619, 5555776, 23104810 Closed in the default model.

3303. Transport of Trans-Delta-2-Heptadecanoic Acid, Mitochondrial (MAR11746)
   Trans-Delta-2-Heptadecanoic Acid [mitochondria] + H+ [inner mitochondria] => H+ [mitochondria] + Trans-Delta-2-Heptadecanoic Acid [cytosol]
   Genes: UCP1
   Evidence: PMID 20388489, 18628202, 11446442, 10428973 Closed in the default model.

3304. Transport of Trans-Delta-2-Heptadecanoic Acid, Extracellular (MAR11747)
   ATP [cytosol] + H2O [cytosol] + Trans-Delta-2-Heptadecanoic Acid [cytosol] => ADP [cytosol] + H+ [cytosol] + Pi [cytosol] + Trans-Delta-2-Heptadecanoic Acid [extracellular]
   Evidence: PMID 24653705, 9831619, 5555776, 23104810 Closed in the default model.

3305. Transport of Trans, Cis, Cis-2, 11, 14-Eicosatrienoic Acid (MAR11750)
   ATP [cytosol] + H2O [cytosol] + Trans,Cis,Cis-2,11,14-Eicosatrienoic Acid [cytosol] => ADP [cytosol] + H+ [cytosol] + Pi [cytosol] + Trans,Cis,Cis-2,11,14-Eicosatrienoic Acid [extracellular] Closed in the default model.

3306. Transport of 5, 8, 11, 14, 17-Eicosapentenoic Acid, Mitochondrial (MAR11753)
   5,8,11,14,17-Eicosapentenoic Acid [mitochondria] + H+ [inner mitochondria] => H+ [mitochondria] + 5,8,11,14,17-Eicosapentenoic Acid [cytosol]
   Genes: UCP1
   Evidence: PMID 20388489, 18628202, 11446442, 10428973 Closed in the default model.

3307. Transport of 5, 8, 11, 14, 17-Eicosapentenoic Acid, Extracellular Space (MAR11754)
   ATP [cytosol] + H2O [cytosol] + 5,8,11,14,17-Eicosapentenoic Acid [cytosol] => ADP [cytosol] + H+ [cytosol] + Pi [cytosol] + 5,8,11,14,17-Eicosapentenoic Acid [extracellular]
   Evidence: PMID 24653705, 9831619, 5555776, 23104810 Closed in the default model.

3308. Transport of Androst-4-Ene-3, 17-Dione, Extracellular (MAR11757)
   4-androstene-3,17-dione [cytosol] + ATP [cytosol] + H2O [cytosol] => ADP [cytosol] + H+ [cytosol] + Pi [cytosol] + 4-androstene-3,17-dione [extracellular]
   Genes: ABCB1
   Evidence: PMID 15290871

3309. Transport of 5Alpha-Androstane-3Alpha, 17Beta-Diol, Extracellular (MAR11761)
   5alpha-androstane-3alpha,17beta-diol [cytosol] + ATP [cytosol] + H2O [cytosol] => ADP [cytosol] + H+ [cytosol] + Pi [cytosol] + 5alpha-androstane-3alpha,17beta-diol [extracellular]
   Genes: ABCB1
   Evidence: PMID 15290871

3310. Transport of 2-Hydroxyestradiol-17Beta, Extracellular (MAR11762)
   2-hydroxyestradiol-17beta [cytosol] + ATP [cytosol] + H2O [cytosol] => ADP [cytosol] + H+ [cytosol] + Pi [cytosol] + 2-hydroxyestradiol-17beta [extracellular]
   Genes: ABCB1
   Evidence: PMID 15290871 Closed in the default model.

3311. Transport of 2-Methoxyestrone, Extracellular (MAR11763)
   2-methoxyestrone [cytosol] + ATP [cytosol] + H2O [cytosol] => ADP [cytosol] + H+ [cytosol] + Pi [cytosol] + 2-methoxyestrone [extracellular]
   Genes: ABCB1
   Evidence: PMID 15290871 Closed in the default model.

3312. Transport of 2-Methoxyestradiol-17Beta, Extracellular (MAR11764)
   2-methoxyestradiol-17beta [cytosol] + ATP [cytosol] + H2O [cytosol] => ADP [cytosol] + H+ [cytosol] + Pi [cytosol] + 2-methoxyestradiol-17beta [extracellular]
   Genes: ABCB1
   Evidence: PMID 15290871

3313. Transport of 21-Hydroxyallopregnanolone, Extracellular (MAR11765)
   21-hydroxyallopregnanolone [cytosol] + ATP [cytosol] + H2O [cytosol] => ADP [cytosol] + H+ [cytosol] + Pi [cytosol] + 21-hydroxyallopregnanolone [extracellular]
   Genes: ABCB1
   Evidence: PMID 15290871

3314. Transport of 11-Deoxycortisol, Extracellular (MAR11766)
   11-deoxycortisol [cytosol] + ATP [cytosol] + H2O [cytosol] => ADP [cytosol] + H+ [cytosol] + Pi [cytosol] + 11-deoxycortisol [extracellular]
   Genes: ABCB1
   Evidence: PMID 15290871

3315. Transport of 11-Deoxycorticosterone, Extracellular (MAR11767)
   11-deoxycorticosterone [cytosol] + ATP [cytosol] + H2O [cytosol] => ADP [cytosol] + H+ [cytosol] + Pi [cytosol] + 11-deoxycorticosterone [extracellular]
   Genes: ABCB1
   Evidence: PMID 15290871

3316. Transport of Pregnenolone, Extracellular (MAR11768)
   ATP [cytosol] + H2O [cytosol] + pregnenolone [cytosol] => ADP [cytosol] + H+ [cytosol] + Pi [cytosol] + pregnenolone [extracellular]
   Genes: ABCB1
   Evidence: PMID 15290871

3317. Transport of Allopregnanolone, Extracellular (MAR11769)
   allopregnanolone [cytosol] + ATP [cytosol] + H2O [cytosol] => ADP [cytosol] + H+ [cytosol] + Pi [cytosol] + allopregnanolone [extracellular]
   Genes: ABCB1
   Evidence: PMID 15290871

3318. Transport of 17Alpha-Hydroxyprogesterone, Extracellular (MAR11770)
   17alpha-hydroxyprogesterone [cytosol] + ATP [cytosol] + H2O [cytosol] => ADP [cytosol] + H+ [cytosol] + Pi [cytosol] + 17alpha-hydroxyprogesterone [extracellular]
   Genes: ABCB1
   Evidence: PMID 15290871

3319. Transport of 17Alpha-Hydroxypregnenolone, Extracellular (MAR11771)
   17alpha-hydroxypregnenolone [cytosol] + ATP [cytosol] + H2O [cytosol] => ADP [cytosol] + H+ [cytosol] + Pi [cytosol] + 17alpha-hydroxypregnenolone [extracellular]
   Genes: ABCB1
   Evidence: PMID 15290871

3320. Transport of 5Alpha-Pregnane-3, 20-Dione, Extracellular (MAR11772)
   5alpha-pregnane-3,20-dione [cytosol] + ATP [cytosol] + H2O [cytosol] => ADP [cytosol] + H+ [cytosol] + Pi [cytosol] + 5alpha-pregnane-3,20-dione [extracellular]
   Genes: ABCB1
   Evidence: PMID 15290871

3321. Transport of Pregnenolone Sulfate, Extracellular (MAR11773)
   ATP [cytosol] + H2O [cytosol] + pregnenolone sulfate [cytosol] => ADP [cytosol] + H+ [cytosol] + Pi [cytosol] + pregnenolone sulfate [extracellular]
   Genes: ABCB1
   Evidence: PMID 15290871

3322. Transport of 17Alpha-Hydroxypregnenolone Sulfate, Extracellular (MAR11774)
   17alpha-hydroxypregnenolone sulfate [cytosol] + ATP [cytosol] + H2O [cytosol] => ADP [cytosol] + H+ [cytosol] + Pi [cytosol] + 17alpha-hydroxypregnenolone sulfate [extracellular]
   Genes: ABCB1
   Evidence: PMID 15290871

3323. Transport (ATP-Dependent) into Extracellular Space (MAR11778), EC 3.6.3.44
   4-hydroxy-2-nonenal [cytosol] + ATP [cytosol] + H2O [cytosol] => ADP [cytosol] + H+ [cytosol] + Pi [cytosol] + 4-hydroxy-2-nonenal [extracellular]
   Genes: ABCC1
   Evidence: PMID 17121932

3324. Transport by Glut-5 Transporter into Extracellular Space (MAR11779)
   D-glucarate [extracellular] => D-glucarate [cytosol]
   Genes: SLC2A5
   Evidence: PMID 23084044 Closed in the default model.

3325. 2-Hydroxyphenylacetate Proton Symport, Cytosol (MAR11780), EC 3.6.3.44
   2-hydroxyphenylacetate [cytosol] + H+ [cytosol] <=> H+ [extracellular] + 2-hydroxyphenylacetate [extracellular]
   Genes: SLC16A1
   Evidence: PMID 15686408

3326. N (8)-Acetylspermidinium Transport, Cytosol (MAR11781)
   N8-acetylspermidine [cytosol] <=> N8-acetylspermidine [extracellular]
   Genes: SLC22A1
   Evidence: PMID 23851697

3327. Facilitated Diffusion Through Uniport Oct1 into Extracellular Space (MAR11782), EC 3.6.3.44
   N-methylhistamine [cytosol] => N-methylhistamine [extracellular]
   Genes: SLC22A3
   Evidence: PMID 12883891, 16648665 Closed in the default model.

3328. Facilitated Diffusion Through Uniport Oct2 into Extracellular Space (MAR11783)
   N-methylsalsolinol [cytosol] => N-methylsalsolinol [extracellular]
   Genes: SLC22A2
   Evidence: PMID 17460754 Closed in the default model.

3329. Facilitated Diffusion Through Uniport Oct2 into Extracellular Space (MAR11784), EC 3.6.3.44
   salsolinol [cytosol] <=> salsolinol [extracellular]
   Genes: SLC22A2
   Evidence: PMID 17460754

3330. Transport by Monocarboxylate Transporter-2 into Extracellular Space (MAR11785)
   H+ [extracellular] + 2-oxobutyrate [extracellular] <=> 2-oxobutyrate [cytosol] + H+ [cytosol]
   Genes: SLC16A7
   Evidence: PMID 9786900, 17502341

3331. MAR05348
   2-oxobutyrate [cytosol] + H+ [cytosol] => 2-oxobutyrate [mitochondria] + H+ [mitochondria]
   Genes: SLC16A8 or SLC16A6 or SLC16A7 or SLC16A3 or SLC16A1 or SLC16A4 or SLC16A5
   Evidence: PMID 12107270, 12739169, 12829793, 17245649, 18375207, 8476015, 8557697, 9786900 Closed in the default model.

3332. MAR05349
   2-oxobutyrate [mitochondria] + H+ [inner mitochondria] => 2-oxobutyrate [cytosol] + H+ [mitochondria]
   Genes: SLC16A8 or SLC16A6 or SLC16A7 or SLC16A3 or SLC16A1 or SLC16A4 or SLC16A5
   Evidence: PMID 17603022, 6240978, 7876265 Closed in the default model.

3333. Transport by ABCg2 into Extracellular Space (MAR11786), EC 3.6.3.44
   ATP [cytosol] + H2O [cytosol] + protoporphyrin [cytosol] => ADP [cytosol] + H+ [cytosol] + Pi [cytosol] + protoporphyrin [extracellular]
   Genes: ABCG2
   Evidence: PMID 20705604

3334. Tyraminium Proton Symport, Cytosol (MAR11788), EC 3.6.3.44
   H+ [cytosol] + tyramine [cytosol] <=> H+ [extracellular] + tyramine [extracellular]
   Genes: SLC29A4
   Evidence: PMID 16099839

3335. Tryptaminium Transport, Cytosol (MAR11789)
   H+ [cytosol] + tryptamine [cytosol] => H+ [extracellular] + tryptamine [extracellular]
   Genes: SLC29A4
   Evidence: PMID 16099839, 22396231 Closed in the default model.

3336. Transport by Pmat Transporter into Extracellular Space (MAR11790), EC 3.6.3.44
   H+ [cytosol] + N-methylsalsolinol [cytosol] => H+ [extracellular] + N-methylsalsolinol [extracellular]
   Genes: SLC29A4
   Evidence: PMID 26376205 Closed in the default model.

3337. Transport in via Sodium Symport into Extracellular Space (MAR11791)
   Na+ [extracellular] + selenomethionine [extracellular] => Na+ [cytosol] + selenomethionine [cytosol]
   Genes: (CLTRN and SLC6A19) or (ACE2 and SLC6A19) or SLC38A1 or SLC38A2 or SLC22A5 or SLC6A14
   Evidence: PMID 2723818 Closed in the default model.

3338. Assumed Passive Diffusion into Extracellular Space (MAR11960)
   selenomethionine [extracellular] <=> selenomethionine [cytosol]

3339. Transport (ATP-Dependent) into Extracellular Space (MAR11793)
   5(S)-HEPE [cytosol] + ATP [cytosol] + H2O [cytosol] => ADP [cytosol] + H+ [cytosol] + Pi [cytosol] + 5(S)-HEPE [extracellular]
   Genes: ABCC1 or ABCC4
   Evidence: PMID 18353444, 23945567

3340. Transport (ATP-Dependent) into Extracellular Space (MAR11794), EC 3.6.3.44
   5,15-DiHETE [cytosol] + ATP [cytosol] + H2O [cytosol] => ADP [cytosol] + H+ [cytosol] + Pi [cytosol] + 5,15-DiHETE [extracellular]
   Genes: ABCC1 or ABCC4
   Evidence: PMID 18353444, 23945567

3341. Transport (ATP-Dependent) into Extracellular Space (MAR11795)
   15-deoxy-prostaglandin J2 [cytosol] + ATP [cytosol] + H2O [cytosol] => ADP [cytosol] + H+ [cytosol] + Pi [cytosol] + 15-deoxy-prostaglandin J2 [extracellular]
   Genes: ABCC1 or ABCC4
   Evidence: PMID 12835412, 18353444 Closed in the default model.

3342. Transport (ATP-Dependent) into Extracellular Space (MAR11796), EC 3.6.3.44
   11-dehydro-thromboxane B2 [cytosol] + ATP [cytosol] + H2O [cytosol] => ADP [cytosol] + H+ [cytosol] + Pi [cytosol] + 11-dehydro-thromboxane B2 [extracellular]
   Genes: ABCC1 or ABCC4
   Evidence: PMID 12835412, 18353444

3343. Transport by Ent1/Ent2 into Extracellular Space (MAR11801)
   quinonoid dihydrobiopterin [extracellular] <=> quinonoid dihydrobiopterin [cytosol]
   Genes: SLC29A1 or SLC29A2
   Evidence: PMID 20956085

3344. Export Mediated by ATP Binding Cassette (ABC) Transporters (MAR11802), EC 3.6.3.44
   ATP [cytosol] + H2O [cytosol] + sphingosine-1-phosphate [cytosol] => ADP [cytosol] + H+ [cytosol] + Pi [cytosol] + sphingosine-1-phosphate [extracellular]
   Genes: ABCC1 or ABCA1 Closed in the default model.

3345. Tyraminium Transport, Cytosol (MAR11806), EC 3.6.3.44
   tyramine [cytosol] => tyramine [extracellular]
   Genes: SLC22A2 or SLC22A3 or SLC22A1
   Evidence: PMID 16722235 Closed in the default model.

3346. Facilitated Diffusion Through Uniport Octs Transporters into Extracellular Space (MAR11807)
   1,3-diaminopropane [cytosol] <=> 1,3-diaminopropane [extracellular]
   Genes: SLC22A2 or SLC22A3 or SLC22A1
   Evidence: PMID 23458604, 21128598

3347. (3, 4-Dihydroxyphenyl)Acetate (Dopac) Transport, Cytosol (MAR11812)
   3,4-dihydroxyphenylacetate [cytosol] <=> 3,4-dihydroxyphenylacetate [extracellular]
   Genes: SLC22A8 or SLC22A6
   Evidence: PMID 14737013

3348. 3, 4-Dihydroxymandelate Transport, Cytosol (MAR11813)
   3,4-dihydroxymandelate [cytosol] <=> 3,4-dihydroxymandelate [extracellular]
   Genes: SLC22A8 or SLC22A6
   Evidence: PMID 14737013

3349. 5-Methoxytryptophol Transport, Cytosol (MAR11814)
   5-methoxytryptophol [cytosol] <=> 5-methoxytryptophol [extracellular]
   Genes: SLC22A8 or SLC22A6
   Evidence: PMID 14737013

3350. Transport of Isobutyrylglycine into Cytosol (MAR11816)
   isobutyrylglycine [mitochondria] => isobutyrylglycine [cytosol]
   Evidence: PMID 20836999 Closed in the default model.

3351. Transport of Isobutyrylglycine into Extracellular Space (MAR11817), EC 3.1.2.2
   isobutyrylglycine [cytosol] => isobutyrylglycine [extracellular]
   Evidence: PMID 20836999 Closed in the default model.

3352. Transport of N-Acetyl-L-Cysteine into Cytosol (MAR11819)
   N-acetyl-L-cysteine [mitochondria] <=> N-acetyl-L-cysteine [cytosol]

3353. Transport of N-Acetyl-L-Cysteine into Extracellular Space (MAR11820)
   N-acetyl-L-cysteine [cytosol] <=> N-acetyl-L-cysteine [extracellular]

3354. Transport of Trans-4-Coumarate, Mitochondrial (MAR11822)
   4-coumarate [mitochondria] => 4-coumarate [cytosol] Closed in the default model.

3355. Transport of 4-Hydroxybenzoate, Extracellular Space (MAR11824)
   4-hydroxybenzoate [cytosol] => 4-hydroxybenzoate [extracellular]

3356. Transport of Succinic Semialdehyde, Mitochondrial (MAR11825)
   succinate semialdehyde [mitochondria] => succinate semialdehyde [cytosol] Closed in the default model.

3357. Transport of Succinic Semialdehyde, Extracellular Space (MAR11826), EC 3.1.2.2
   succinate semialdehyde [cytosol] => succinate semialdehyde [extracellular] Closed in the default model.

3358. Transport of 15(R)-HEPE, Endoplasmatic Reticulum, Active Transport (MAR11828)
   15(R)-HEPE [endoplasmic reticulum] + ATP [endoplasmic reticulum] + H2O [endoplasmic reticulum] => 15(R)-HEPE [cytosol] + ADP [endoplasmic reticulum] + H+ [endoplasmic reticulum] + Pi [endoplasmic reticulum]
   Evidence: PMID 24653705, 9831619, 5555776, 23104810 Closed in the default model.

3359. Transport of 15(R)-HEPE, Extracellular Space, Active Transport (MAR11829), EC 3.1.2.2
   15(R)-HEPE [cytosol] + ATP [cytosol] + H2O [cytosol] => ADP [cytosol] + H+ [cytosol] + Pi [cytosol] + 15(R)-HEPE [extracellular]
   Evidence: PMID 24653705, 9831619, 5555776, 23104810

3360. Transport of Succinic Semialdehyde, Mitochondrial (MAR11831)
   ecgonine-methyl ester [endoplasmic reticulum] <=> ecgonine-methyl ester [cytosol]

3361. Transport of Succinic Semialdehyde, Extracellular Space (MAR11832)
   ecgonine-methyl ester [cytosol] <=> ecgonine-methyl ester [extracellular]

3362. Transport of 12 Hydroxy Arachidonic Acid, Endoplasmatic Reticulum, Active Transport (MAR11834)
   12-hydroxy-arachidonate [endoplasmic reticulum] + ATP [endoplasmic reticulum] + H2O [endoplasmic reticulum] => ADP [endoplasmic reticulum] + H+ [endoplasmic reticulum] + Pi [endoplasmic reticulum] + 12-hydroxy-arachidonate [cytosol]
   Evidence: PMID 9831619, 5555776, 23104810

3363. Transport of 12 Hydroxy Arachidonic Acid, Extracellular Space, Active Transport (MAR11835)
   ATP [cytosol] + H2O [cytosol] + 12-hydroxy-arachidonate [cytosol] => ADP [cytosol] + H+ [cytosol] + Pi [cytosol] + 12-hydroxy-arachidonate [extracellular]
   Evidence: PMID 9831619, 5555776, 23104810

3364. Transport of 18 Hydroxy Arachidonic Acid, Endoplasmatic Reticulum, Active Transport (MAR11837)
   18-hydroxy-arachidonate [endoplasmic reticulum] + ATP [endoplasmic reticulum] + H2O [endoplasmic reticulum] => ADP [endoplasmic reticulum] + H+ [endoplasmic reticulum] + Pi [endoplasmic reticulum] + 18-hydroxy-arachidonate [cytosol]
   Evidence: PMID 9831619, 5555776, 23104810

3365. Transport of 18 Hydroxy Arachidonic Acid, Extracellular Space, Active Transport (MAR11838)
   ATP [cytosol] + H2O [cytosol] + 18-hydroxy-arachidonate [cytosol] => ADP [cytosol] + H+ [cytosol] + Pi [cytosol] + 18-hydroxy-arachidonate [extracellular]
   Evidence: PMID 9831619, 5555776, 23104810

3366. Transport of Squalene, Endoplasmatic Reticulum, within Chylomicron (MAR11840)
   squalene [endoplasmic reticulum] => squalene [cytosol]
   Evidence: PMID 10998465 Closed in the default model.

3367. Transport of Squalene, Extracellular Space, within Chylomicron (MAR11841)
   squalene [cytosol] => squalene [extracellular]
   Evidence: PMID 10998465

3368. Transport of 5-Guanidino-2-Oxopentanoic Acid, Peroxisomal (MAR11845)
   5-guanidino-2-oxopentanoate [peroxisome] <=> 5-guanidino-2-oxopentanoate [cytosol]

3369. Transport of 5-Guanidino-2-Oxopentanoic Acid, Extracellular (MAR11846)
   5-guanidino-2-oxopentanoate [cytosol] <=> 5-guanidino-2-oxopentanoate [extracellular]

3370. Transport of 3Beta-Hydroxyandrost-5-En-17-One (MAR11849)
   ATP [cytosol] + dehydroepiandrosterone [cytosol] + H2O [cytosol] => ADP [cytosol] + H+ [cytosol] + Pi [cytosol] + dehydroepiandrosterone [extracellular]
   Evidence: PMID 15448171

3371. Transport of 16Alpha-Hydroxydehydroepiandrosterone, Endoplasmatic Reticulum (MAR11851)
   16alpha-hydroxydehydroepiandrosterone [endoplasmic reticulum] + ATP [cytosol] + H2O [cytosol] => ADP [cytosol] + H+ [cytosol] + Pi [cytosol] + 16alpha-hydroxydehydroepiandrosterone [cytosol]
   Evidence: PMID 15290871 Closed in the default model.

3372. Transport of 16Alpha-Hydroxydehydroepiandrosterone, Extracellular (MAR11758)
   ATP [cytosol] + H2O [cytosol] + 16alpha-hydroxydehydroepiandrosterone [cytosol] => ADP [cytosol] + H+ [cytosol] + Pi [cytosol] + 16alpha-hydroxydehydroepiandrosterone [extracellular]
   Genes: ABCB1
   Evidence: PMID 15290871 Closed in the default model.

3373. Transport of 5Alpha-Androstane-3, 17-Dione, Endoplasmatic Reticulum (MAR11854)
   5alpha-androstane-3,17-dione [endoplasmic reticulum] + ATP [cytosol] + H2O [cytosol] => 5alpha-androstane-3,17-dione [cytosol] + ADP [cytosol] + H+ [cytosol] + Pi [cytosol]
   Evidence: PMID 15290871 Closed in the default model.

3374. Transport of 5Alpha-Androstane-3, 17-Dione, Extracellular (MAR11760)
   5alpha-androstane-3,17-dione [cytosol] + ATP [cytosol] + H2O [cytosol] => ADP [cytosol] + H+ [cytosol] + Pi [cytosol] + 5alpha-androstane-3,17-dione [extracellular]
   Genes: ABCB1
   Evidence: PMID 15290871

3375. Transport of Estrone, Extracellular (MAR11857)
   ATP [cytosol] + estrone [cytosol] + H2O [cytosol] => ADP [cytosol] + H+ [cytosol] + Pi [cytosol] + estrone [extracellular]
   Evidence: PMID 15290871, 11105986

3376. Transport of 2-Hydroxyestrone, Extracellular (MAR11859)
   2-hydroxyestrone [cytosol] + ATP [cytosol] + H2O [cytosol] => ADP [cytosol] + H+ [cytosol] + Pi [cytosol] + 2-hydroxyestrone [extracellular]
   Evidence: PMID 15290871, 11105986

3377. Transport of Cholesterol-Ester-Palm, Endoplasmatic Reticulum, within Lipoproteins (MAR11872)
   cholesterol-ester-palm [endoplasmic reticulum] => cholesterol-ester-palm [cytosol]
   Evidence: PMID 10998465 Closed in the default model.

3378. Transport of Cholesterol-Ester-Palm, Extracellular Space, within Lipoproteins (MAR11873)
   cholesterol-ester-palm [cytosol] => cholesterol-ester-palm [extracellular]
   Evidence: PMID 10998465 Closed in the default model.

3379. Transport of (24S)-24-Hydroxycholesterol, Endoplasmatic Reticulum, within Lipoproteins (MAR11877)
   24-hydroxycholesterol [endoplasmic reticulum] => 24-hydroxycholesterol [cytosol]
   Evidence: PMID 10998465 Closed in the default model.

3380. Transport of (24S)-24-Hydroxycholesterol, Extracellular Space, within Lipoproteins (MAR11878)
   24-hydroxycholesterol [cytosol] => 24-hydroxycholesterol [extracellular]
   Evidence: PMID 10998465

3381. Transport of 25-Hydroxycholesterol, Endoplasmatic Reticulum, within Lipoproteins (MAR11882)
   25-hydroxycholesterol [endoplasmic reticulum] => 25-hydroxycholesterol [cytosol]
   Evidence: PMID 10998465

3382. Transport of 25-Hydroxycholesterol, Extracellular Space, within Lipoproteins (MAR11883)
   25-hydroxycholesterol [cytosol] => 25-hydroxycholesterol [extracellular]
   Evidence: PMID 10998465

3383. Transport of Desmosterol, Endoplasmatic Reticulum, within Lipoproteins (MAR11885)
   desmosterol [endoplasmic reticulum] => desmosterol [cytosol]
   Evidence: PMID 10998465

3384. Transport of Desmosterol, Extracellular Space, within Lipoproteins (MAR11886)
   desmosterol [cytosol] => desmosterol [extracellular]
   Evidence: PMID 10998465

3385. Transport of 3-Iodo-L-Tyrosine (MAR11890)
   3-iodo-L-tyrosine [cytosol] + Na+ [extracellular] <=> Na+ [cytosol] + 3-iodo-L-tyrosine [extracellular]